One subsystem of AGORA2 Escherichia coli KTE36, a genome-scale metabolic model of Escherichia coli KTE36, version 2.01: 31 reactions and 56 genes.

- D-Allose + ATP <-> ADP + D-Allose 6-phosphate + H+ in the cytosol. ATP:D-allose 6-phosphotransferase, encoded by WP_000291312.1.
- 2-(alpha-D-Mannosyl)-3-phosphoglycerate + H2O <-> H+ + 2(alpha-D-Mannosyl)-D-glycerate + phosphate in the cytosol. alpha-D-mannosyl-3-phosphoglycerate phosphohydrolase, encoded by WP_000213425.1.
- beta-D-Fructose 2-phosphate + H2O <-> D-Fructose + H+ + phosphate in the cytosol. D-Fructose 2-phosphate phosphatase, encoded by WP_001298457.1.
- ATP + D-Fructose -> ADP + D-Fructose 6-phosphate + H+ in the cytosol. Hexokinase (D-Fructose:ATP) (EC 2.7.1.1, 2.7.1.4), no gene assigned.
- ADP + D-Fructose 6-phosphate <-> AMP + D-Fructose 1,6-bisphosphate + H+ in the cytosol. ADP:D-fructose-6-phosphate 1-phosphotransferase, encoded by WP_000196715.1 or WG3_RS19840 or WP_001361088.1.
- D-Mannitol 1-phosphate + NAD+ <-> D-Fructose 6-phosphate + H+ + NADH in the cytosol. mannitol-1-phosphate 5-dehydrogenase (EC 1.1.1.17), encoded by (WP_000645420.1 or WG3_RS21325 or WG3_RS20710) or (WG3_RS20710 or WP_000645420.1 or WG3_RS21325).
- D-Mannose 6-phosphate <-> D-Fructose 6-phosphate in the cytosol. Mannose-6-Phosphate Isomerase (EC 5.3.1.8), encoded by WG3_RS05845 or WP_001170681.1 or WG3_RS08145.
- NAD+ + D-Sorbitol 6-phosphate <-> D-Fructose 6-phosphate + H+ + NADH in the cytosol. sorbitol-6-phosphate dehydrogenase (EC 1.1.1.140), encoded by (WG3_RS03235 or WG3_RS17850 or WP_001195407.1) or (WG3_RS17850 or WP_001195407.1 or WG3_RS03235).
- ATP + D-Fructose -> ADP + D-Fructose 1-phosphate + H+ in the cytosol. Ketohexokinase (EC 2.7.1.3), encoded by WG3_RS18090.
- D-Fructose 1-phosphate <-> Dihydroxyacetone phosphate + D-Glyceraldehyde in the cytosol. D-Fructose 1-Phosphate D-Glyceraldehyde-3-Phosphate-Lyase (EC 4.1.2.13), encoded by WG3_RS02025 or WP_000440772.1.
- L-Fuculose 1-phosphate <-> Dihydroxyacetone phosphate + (S)-lactaldehyde in the cytosol. L-fuculose 1-phosphate aldolase (EC 4.1.2.17), encoded by WG3_RS02315 or WG3_RS00740.
- L-Rhamnulose 1-phosphate <-> Dihydroxyacetone phosphate + (S)-lactaldehyde in the cytosol. Rhamnulose-1-phosphate aldolase (EC 4.1.2.19), encoded by WP_001179728.1 or WG3_RS18645.
- ATP + D-Glyceraldehyde -> ADP + Glyceraldehyde 3-phosphate + H+ in the cytosol. Triokinase (EC 2.7.1.28), encoded by WG3_RS15290 or WP_001330611.1.
- D-glucose <-> D-Fructose in the cytosol. xylose isomerase (EC 5.3.1.5), encoded by (WG3_RS20885 or WP_001149592.1) or (WP_000789981.1 or WG3_RS17710).
- ATP + Erythritol <-> ADP + D-Erythritol 4-phosphate in the cytosol. ATP:erythritol 4-phosphotransferase, encoded by WP_000136788.1 or WG3_RS18350.
- beta-D-fructofuranose 2,6-bisphosphate(4-) + H2O -> D-Fructose 6-phosphate + phosphate in the cytosol. Fructose-2, 6-Bisphosphate 2-Phosphatase (EC 3.1.3.46), encoded by WG3_RS18265 or WG3_RS15460.
- L-fucose <-> L-fuculose in the cytosol. L-fucose isomerase (EC 5.3.1.25), encoded by WP_000724153.1 or WG3_RS02325.
- ATP + L-fuculose -> ADP + L-Fuculose 1-phosphate + H+ in the cytosol. L-fuculokinase (EC 2.7.1.51), encoded by (WP_000808356.1 or WG3_RS02330) or WP_001171681.1.
- ATP + L-fucose -> ADP + L-Fucose 1-phosphate + H+ in the cytosol. Fucokinase (EC 2.7.1.52), encoded by WP_000091263.1 or WG3_RS12205.
- GDP + H+ + D-Mannose 1-phosphate -> GDP-alpha-D-mannose(2-) + phosphate in the cytosol. Mannose-1-Phosphate Guanylyltransferase (GDP) (EC 2.7.7.22), encoded by WG3_RS05845 or WG3_RS05845.
- GDP-alpha-D-mannose(2-) -> GDP-4-dehydro-6-deoxy-alpha-D-mannose(2-) + H2O in the cytosol. GDP-D-Mannose Dehydratase (EC 4.2.1.47), encoded by WP_000048190.1 or WG3_RS05825.
- GDP-4-dehydro-6-deoxy-alpha-D-mannose(2-) + H+ + NADPH -> GDP-L-fucose(2-) + NADP+ in the cytosol. GDP-L-Fucose Synthase (EC 1.1.1.271), encoded by WG3_RS05830.
- H2O + mannotriose (beta-1,4) <-> D-Galactose + Melibiose in the cytosol. Alpha-galactosidase (EC 3.2.1.22), encoded by WG3_RS17240.
- H2O + D-Mannitol 1-phosphate -> D-Mannitol + phosphate in the cytosol. mannitol 1 phosphatase, encoded by WG3_RS11495.
- D-Mannitol + NAD+ <-> H+ + D-Mannose + NADH in the cytosol. mannitol:NAD+ 1-oxidoreductase, encoded by WP_000832389.1.
- ATP + D-Mannose -> ADP + H+ + D-Mannose 6-phosphate in the cytosol. Hexokinase (D-Mannose:ATP) (EC 2.7.1.1, 2.7.1.7), no gene assigned.
- D-Mannose 1-phosphate <-> D-Mannose 6-phosphate in the cytosol. Phosphomannomutase (EC 5.4.2.8), encoded by WG3_RS05850.
- L-Rhamnose <-> L-Rhamnulose in the cytosol. L-rhamnose isomerase (EC 5.3.1.14), encoded by (WP_001330206.1 or WG3_RS18640) or (WG3_RS18640 or WP_001330206.1).
- ATP + L-Rhamnulose -> ADP + H+ + L-Rhamnulose 1-phosphate in the cytosol. rhamnulokinase (EC 2.7.1.5), encoded by WP_000144040.1 or WG3_RS18635.
- H2O + NAD+ + Salicylaldehyde <-> 2 H+ + NADH + Salicylic acid, o-Hydroxybenzoic acid in the cytosol. salicylaldehyde:NAD+ oxidoreductase, encoded by WP_001289165.1 or WP_000799953.1 or WG3_RS21690.
- NADPH + L-Sorbose 1-phosphate <-> NADP+ + D-Sorbitol 6-phosphate in the cytosol. L-sorbose 1-phosphate reductase (EC 1.1.1.-), encoded by WP_000858572.1 or WG3_RS17875 or WP_000853199.1.

Subsystem: Fructose and mannose metabolism